Organism: Saccharomyces cerevisiae S288C
Source: YMDB

## Proteins
Probable 1-acyl-sn-glycerol-3-phosphate acyltransferase (SLC1, YDL052C, P33333); Glycerol-3-phosphate O-acyltransferase 1 (GPT1, YBL011W, P32784); Glycerol-3-phosphate O-acyltransferase 2 (GPT2, YKR067W, P36148); Lysophospholipid acyltransferase (ALE1, YOR175C, Q08548); CDP-diacylglycerol--glycerol-3-phosphate 3-phosphatidyltransferase (PGS1, YCL004W, P25578); Phosphatidate cytidylyltransferase (CDS1, YBR029C, P38221); Cardiolipin synthase (CRD1, YDL142C, Q07560); Lipase 5 (TGL5, YOR081C, Q12043); Lipase 4 (TGL4, YKR089C, P36165); Phosphatidylglycerophosphatase GEP4, mitochondrial (GEP4, YHR100C, P38812); Taz1p (N1NWI7); Cld1p (N1P9W4); Mitochondrial distribution and morphology protein 35 (MDM35, YKL053C-A, O60200); Mitochondrial distribution and morphology protein 10 (MDM10, YAL010C, P18409); Maintenance of mitochondrial morphology protein 1 (MMM1, YLL006W, P41800); Mitochondrial distribution and morphology protein 34 (MDM34, YGL219C, P53083); Phosphatidate cytidylyltransferase, mitochondrial (TAM41, YGR046W, P53230); Protein UPS1, mitochondrial (UPS1, YLR193C, Q05776); Lysophosphatidic acid:oleoyl-CoA acyltransferase 1 (LOA1, YPR139C, Q06508); Mitochondrial distribution and morphology protein 12 (MDM12, YOL009C, Q92328)

## Metabolites
Coenzyme A; Glycerol 3-phosphate; Pyrophosphate; LPA(16:0/0:0); Cytidine triphosphate; Palmityl-CoA; Dihydroxyacetone phosphate; Cytidine monophosphate; NADPH; NADP; hexadec-2-enoyl-CoA; palmitoyl-CoA; hydron; water; phosphate; PA(16:0/16:1(9Z)); PG(16:0/16:1(9Z)); CL(16:0/16:1(9Z)/16:1(9Z)/18:1(11Z)); 1-MLCL(0:0/16:0/16:0/16:0); 2-MLCL(16:0/16:0/16:0/0:0); CDP-DG(16:0/16:1(9Z)); CDP-DG(16:1(9Z)/18:1(11Z)); PGP(16:0/16:1(9Z)); Glycerone phosphate

## Reactions of these enzymes among the pathway's metabolites
1. PA(16:0/16:1(9Z)) + Hydrogen Ion + Cytidine triphosphate => Pyrophosphate + CDP-DG(16:0/16:1(9Z)); enzyme: Phosphatidate cytidylyltransferase (CDS1), Phosphatidate cytidylyltransferase, mitochondrial (TAM41)
2. CDP-DG(16:0/16:1(9Z)) + Glycerol 3-phosphate => PGP(16:0/16:1(9Z)) + Hydrogen Ion + Cytidine monophosphate; enzyme: CDP-diacylglycerol--glycerol-3-phosphate 3-phosphatidyltransferase (PGS1)
3. PGP(16:0/16:1(9Z)) + Water => Phosphate + PG(16:0/16:1(9Z)); enzyme: Phosphatidylglycerophosphatase GEP4, mitochondrial (GEP4)
4. PG(16:0/16:1(9Z)) + CDP-DG(16:1(9Z)/18:1(11Z)) => Cytidine monophosphate + Hydrogen Ion + CL(16:0/16:1(9Z)/16:1(9Z)/18:1(11Z)); enzyme: Cardiolipin synthase (CRD1)
5. CL(16:0/16:1(9Z)/16:1(9Z)/18:1(11Z)) => 1-MLCL(0:0/16:0/16:0/16:0); enzyme: Cld1p (N1P9W4)
6. 2-MLCL(16:0/16:0/16:0/0:0) => CL(16:0/16:1(9Z)/16:1(9Z)/18:1(11Z)); enzyme: Taz1p (N1NWI7)

Pathway: Cardiolipin Biosynthesis CL(16:0/16:1(9Z)/16:1(9Z)/18:1(11Z)) (PW012541)